Pentose and glucuronate interconversions in Ruminococcus flavefaciens
Subsystem of Ruminococcus flavefaciens FD-1 (cgj-tang/MAMBO_MCMC_run), a genome-scale metabolic model of Ruminococcus flavefaciens. It holds 4 reactions and 7 genes.
The model file names no subsystems; reactions are grouped by the subsystem or pathway that their identifiers have in BiGG, VMH, KEGG or MetaCyc, so a group may be only a fragment of its pathway.

1. L-arabinitol:NADP oxidoreductase, EC 1.1.1.21
   L-arabinitol + NADP+ <-> L-arabinose + H+ + NADPH  (cytosol)
   Genes: g.2724.peg.2717 or g.2724.peg.3108 or g.2724.peg.417

2. D ribose aldose ketose isomerase
   D-ribose <-> D-ribulose  (cytosol)
   Genes: g.2724.peg.1612 or g.2724.peg.1299

3. L-ribulose-5-phosphate 3-epimerase, EC 5.1.3.22, 5.-.-.-
   L-Ribulose 5-phosphate <-> L-Xylulose 5-phosphate  (cytosol)
   Genes: 641112.4.peg.2084

4. UDPglucoseNAD+ oxidoreductase, EC 1.1.1.22
   H2O + 2 NAD+ + UDPglucose <-> 3 H+ + 2 NADH + UDP-D-glucuronate  (cytosol)
   Genes: g.2724.peg.2531